One subsystem of E. coli iJR904 (bioasp/meneco-pp), a genome-scale metabolic model of an organism or community that the file does not name: 25 reactions.
The model file names no subsystems; reactions are grouped by the subsystem or pathway that their identifiers have in BiGG, VMH, KEGG or MetaCyc, so a group may be only a fragment of its pathway.

- 5-amino-1-(5-phospho-D-ribosyl)imidazole-4-carboxylate <=> 5-phosphoribosyl-5-carboxyaminoimidazole in the cytosol. Phosphoribosylaminoimidazole carboxylase (mutase rxn) (EC 5.4.99.18), no gene assigned.
- asp-L + Carbamoyl phosphate => H+ + Phosphate + N-Carbamoyl-L-aspartate in the cytosol. Aspartate carbamoyltransferase (EC 2.1.3.2), no gene assigned.
- (S)-Dihydroorotate + H2O <=> H+ + N-Carbamoyl-L-aspartate in the cytosol. Dihydroorotase (EC 3.5.2.3), no gene assigned.
- ATP C10H12N5O13P3 + gln-L + H2O + UTP C9H11N2O15P3 => ADP C10H12N5O10P2 + 2 H+ + glu-L + CTP C9H12N3O14P3 + Phosphate in the cytosol. CTP synthase (glutamine) (EC 6.3.4.2), no gene assigned.
- (S)-Dihydroorotate + Ubiquinone-8 => Orotate C5H3N2O4 + Ubiquinol-8 in the cytosol. Dihydoorotic acid dehydrogenase (quinone8), no gene assigned.
- Orotidine 5'-phosphate + Diphosphate <=> Orotate C5H3N2O4 + 5-Phospho-alpha-D-ribose 1-diphosphate in the cytosol. Orotate phosphoribosyltransferase (EC 2.4.2.10), no gene assigned.
- gln-L + H2O + 5-Phospho-alpha-D-ribose 1-diphosphate => glu-L + Diphosphate + 5-Phospho-beta-D-ribosylamine in the cytosol. Glutamine phosphoribosyldiphosphate amidotransferase (EC 2.4.2.14), no gene assigned.
- ATP C10H12N5O13P3 + Glycine + 5-Phospho-beta-D-ribosylamine <=> ADP C10H12N5O10P2 + H+ + N1-(5-Phospho-D-ribosyl)glycinamide + Phosphate in the cytosol. Phosphoribosylglycinamide synthase (EC 6.3.4.13), no gene assigned.
- 10-Formyltetrahydrofolate + N1-(5-Phospho-D-ribosyl)glycinamide <=> N2-Formyl-N1-(5-phospho-D-ribosyl)glycinamide + H+ + 5,6,7,8-Tetrahydrofolate in the cytosol. Phosphoribosylglycinamide formyltransferase (EC 2.1.2.2), no gene assigned.
- ATP C10H12N5O13P3 + N2-Formyl-N1-(5-phospho-D-ribosyl)glycinamide + gln-L + H2O => ADP C10H12N5O10P2 + H+ + glu-L + Phosphate + 2-(Formamido)-N1-(5-phospho-D-ribosyl)acetamidine in the cytosol. Phosphoribosylformylglycinamidine synthase (EC 6.3.5.3), no gene assigned.
- ATP C10H12N5O13P3 + 2-(Formamido)-N1-(5-phospho-D-ribosyl)acetamidine => ADP C10H12N5O10P2 + 2 H+ + Phosphate + 5-amino-1-(5-phospho-D-ribosyl)imidazole in the cytosol. Phosphoribosylaminoimidazole synthase (EC 6.3.3.1), no gene assigned.
- 5-amino-1-(5-phospho-D-ribosyl)imidazole + ATP C10H12N5O13P3 + Bicarbonate => ADP C10H12N5O10P2 + H+ + Phosphate + 5-phosphoribosyl-5-carboxyaminoimidazole in the cytosol. Phosphoribosylaminoimidazole carboxylase (EC 6.3.4.18), no gene assigned.
- 10-Formyltetrahydrofolate + 5-Amino-1-(5-Phospho-D-ribosyl)imidazole-4-carboxamide <=> 5,6,7,8-Tetrahydrofolate + 5-Formamido-1-(5-phospho-D-ribosyl)imidazole-4-carboxamide in the cytosol. Phosphoribosylaminoimidazolecarboxamide formyltransferase (EC 2.1.2.3), no gene assigned.
- H2O + IMP C10H11N4O8P <=> 5-Formamido-1-(5-phospho-D-ribosyl)imidazole-4-carboxamide in the cytosol. IMP cyclohydrolase (EC 2.1.2.3, 3.5.4.10), no gene assigned.
- ATP C10H12N5O13P3 + Formate + N1-(5-Phospho-D-ribosyl)glycinamide => N2-Formyl-N1-(5-phospho-D-ribosyl)glycinamide + ADP C10H12N5O10P2 + H+ + Phosphate in the cytosol. GAR transformylase-T (EC 2.1.2, 2.1.2.-), no gene assigned.
- (S)-Dihydroorotate + Menaquinone 8 => Menaquinol 8 + Orotate C5H3N2O4 in the cytosol. Dihydroorotic acid (menaquinone-8), no gene assigned.
- H+ + Orotidine 5'-phosphate => CO2 + UMP C9H11N2O9P in the cytosol. Orotidine-5'-phosphate decarboxylase (EC 4.1.1.23), no gene assigned.
- 5-amino-1-(5-phospho-D-ribosyl)imidazole-4-carboxylate + asp-L + ATP C10H12N5O13P3 => ADP C10H12N5O10P2 + H+ + Phosphate + (S)-2-[5-Amino-1-(5-phospho-D-ribosyl)imidazole-4-carboxamido]succinate in the cytosol. Phosphoribosylaminoimidazolesuccinocarboxamide synthase (EC 6.3.2.6), no gene assigned.
- (S)-2-[5-Amino-1-(5-phospho-D-ribosyl)imidazole-4-carboxamido]succinate <=> 5-Amino-1-(5-Phospho-D-ribosyl)imidazole-4-carboxamide + Fumarate in the cytosol. Adenylosuccinate lyase (EC 4.3.2.2), no gene assigned.
- N6-(1,2-Dicarboxyethyl)-AMP <=> Fumarate + AMP C10H12N5O7P in the cytosol. Adenylsuccinate lyase (EC 4.3.2.2), no gene assigned.
- (S)-Dihydroorotate + Fumarate => Succinate + Orotate C5H3N2O4 in the cytosol. Fumarate dependent DHORD (EC 1.3.98.1), no gene assigned.
- asp-L + GTP C10H12N5O14P3 + IMP C10H11N4O8P => 2 H+ + Phosphate + N6-(1,2-Dicarboxyethyl)-AMP + GDP C10H12N5O11P2 in the cytosol. Adenylosuccinate synthase (EC 6.3.4.4), no gene assigned.
- GMP C10H12N5O8P + 2 H+ + Nicotinamide adenine dinucleotide phosphate - reduced => IMP C10H11N4O8P + Nicotinamide adenine dinucleotide phosphate + Ammonium in the cytosol. GMP reductase (EC 1.7.1.7), no gene assigned.
- H2O + IMP C10H11N4O8P + Nicotinamide adenine dinucleotide => H+ + Xanthosine 5'-phosphate + Nicotinamide adenine dinucleotide - reduced in the cytosol. IMP dehydrogenase (EC 1.1.1.205), no gene assigned.
- ATP C10H12N5O13P3 + gln-L + H2O + Xanthosine 5'-phosphate => 2 H+ + GMP C10H12N5O8P + glu-L + Diphosphate + AMP C10H12N5O7P in the cytosol. GMP synthase (EC 6.3.5.2), no gene assigned.

Subsystem: Purine and Pyrimidine Biosynthesis